Cardiolipin Biosynthesis CL(18:1(11Z)/18:1(9Z)/22:5(7Z,10Z,13Z,16Z,19Z)/18:1(9Z)) (SMP0070552, PW071568)

Organism: Mus musculus
Category: Metabolic

Reactions and transport:
1. NADH + Dihydroxyacetone phosphate + Hydrogen Ion => NAD + Glycerol 3-phosphate; enzyme: Glycerol-3-phosphate dehydrogenase [NAD(+)], cytoplasmic (Gpd1)
2. Glycerol 3-phosphate + cis-Vaccenoyl-CoA => Coenzyme A + LPA(18:1(11Z)/0:0); enzyme: Glycerol-3-phosphate acyltransferase 1, mitochondrial (Gpam)
3. Oleoyl-CoA + LPA(18:1(11Z)/0:0) => Coenzyme A + PA(18:1(11Z)/18:1(9Z)); enzyme: 1-acyl-sn-glycerol-3-phosphate acyltransferase epsilon (Agpat5)
4. Transport: PA(18:1(11Z)/18:1(9Z)) [Mitochondrial Outer Membrane] => PA(18:1(11Z)/18:1(9Z)) [Mitochondrial Inner Membrane]
5. Cytidine triphosphate + PA(18:1(11Z)/18:1(9Z)) => CDP-DG(18:1(11Z)/18:1(9Z)) + Pyrophosphate; enzyme: Phosphatidate cytidylyltransferase 2 (Cds2); EC 2.7.7.41
6. CDP-DG(18:1(11Z)/18:1(9Z)) + Glycerol 3-phosphate => Cytidine monophosphate + PGP(18:1(11Z)/18:1(9Z)); enzyme: CDP-diacylglycerol--glycerol-3-phosphate 3-phosphatidyltransferase, mitochondrial (Pgs1); EC 2.7.8.5
7. PGP(18:1(11Z)/18:1(9Z)) + Water => PG(18:1(11Z)/18:1(9Z)) + Phosphate; enzyme: Phosphatidylglycerophosphatase and protein-tyrosine phosphatase 1 (Ptpmt1)
8. CDP-DG(22:5(7Z,10Z,13Z,16Z,19Z)/18:1(9Z)) + PG(18:1(11Z)/18:1(9Z)) => CL(18:1(11Z)/18:1(9Z)/22:5(7Z,10Z,13Z,16Z,19Z)/18:1(9Z)) + Cytidine monophosphate; enzyme: Cardiolipin synthase (CMP-forming) (Crls1)

Linked pathways:
Glycolysis via Dihydroxyacetone phosphate

Proteins:
Glycerol-3-phosphate acyltransferase 1, mitochondrial (Gpam, Q61586); Phosphatidylglycerophosphatase and protein-tyrosine phosphatase 1 (Ptpmt1, Q66GT5); CDP-diacylglycerol--glycerol-3-phosphate 3-phosphatidyltransferase, mitochondrial (Pgs1, Q8BHF7); Phosphatidate cytidylyltransferase 2 (Cds2, Q99L43); 1-acyl-sn-glycerol-3-phosphate acyltransferase epsilon (Agpat5, Q9D1E8); Cardiolipin synthase (CMP-forming) (Crls1, Q80ZM8); Glycerol-3-phosphate dehydrogenase [NAD(+)], cytoplasmic (Gpd1, P13707)

Metabolites:
CDP-DG(18:1(11Z)/18:1(9Z)); CDP-DG(22:5(7Z,10Z,13Z,16Z,19Z)/18:1(9Z)); CL(18:1(11Z)/18:1(9Z)/22:5(7Z,10Z,13Z,16Z,19Z)/18:1(9Z)); Coenzyme A; Cytidine monophosphate; Cytidine triphosphate; Dihydroxyacetone phosphate; Glycerol 3-phosphate; Hydrogen Ion; LPA(18:1(11Z)/0:0); NAD; NADH; Oleoyl-CoA; PA(18:1(11Z)/18:1(9Z)); PG(18:1(11Z)/18:1(9Z)); PGP(18:1(11Z)/18:1(9Z)); Phosphate; Pyrophosphate; Water; cis-Vaccenoyl-CoA

Summary:
Cardiolipin (CL) is an important component of the inner mitochondrial membrane where it constitutes about 20% of the total lipid composition. It is essential for the optimal function of numerous enzymes that are involved in mitochondrial energy metabolism (Wikipedia). Cardiolipin biosynthesis occurs mainly in the mitochondria, but there also exists an alternative synthesis route for CDP-diacylglycerol that takes place in the endoplasmic reticulum. This second route may supplement this pathway. All membrane-localized enzymes are coloured dark green in the image. First, dihydroxyacetone phosphate (or glycerone phosphate) from glycolysis is used by the cytosolic enzyme glycerol-3-phosphate dehydrogenase [NAD(+)] to synthesize sn-glycerol 3-phosphate. Second, the mitochondrial outer membrane enzyme glycerol-3-phosphate acyltransferase esterifies an acyl-group to the sn-1 position of sn-glycerol 3-phosphate to form 1-acyl-sn-glycerol 3-phosphate (lysophosphatidic acid or LPA). Third, the enzyme 1-acyl-sn-glycerol-3-phosphate acyltransferase converts LPA into phosphatidic acid (PA or 1,2-diacyl-sn-glycerol 3-phosphate) by esterifying an acyl-group to the sn-2 position of the glycerol backbone. PA is then transferred to the inner mitochondrial membrane to continue cardiolipin synthesis. Fourth, magnesium-dependent phosphatidate cytidylyltransferase catalyzes the conversion of PA into CDP-diacylglycerol. Fifth, CDP-diacylglycerol--glycerol-3-phosphate 3-phosphatidyltransferase synthesizes phosphatidylglycerophosphate (PGP). Sixth, phosphatidylglycerophosphatase and protein-tyrosine phosphatase dephosphorylates PGP to form phosphatidylglycerol (PG). Last, cardiolipin synthase catalyzes the synthesis of cardiolipin by transferring a phosphatidyl group from a second CDP-diacylglycerol to PG. It requires a divalent metal cation cofactor.